mixed acid fermentation in an organism or community that the file does not name
Subsystem of output_orthofinder_from_ec042 (PaulineGHG/aucomana), a genome-scale metabolic model of an organism or community that the file does not name. It holds 16 reactions and 39 genes.

reaction | equation | compartment | EC | gene rule | PMID
Acetate kinase | ATP + acetate <=> ADP + acetyl phosphate | cytosol | - | (UTI89_C3550) or (UTI89_C2579) | -
phosphate acetyltransferase | phosphate + acetyl-CoA <=> acetyl phosphate + CoA | cytosol | - | UTI89_C2581 | -
aldehyde-alcohol dehydrogenase [includes: alcohol dehydrogenase; acetaldehyde dehydrogenase [acetylating]] | ethanol + NAD+ <=> acetaldehyde + NADH + H+ | cytosol | - | (UTI89_C4131) or (UTI89_C1438 and UTI89_C4967) or (UTI89_C1696) or (UTI89_C4965) or (UTI89_C0376) | -
aldehyde-alcohol dehydrogenase [includes: alcohol dehydrogenase; acetaldehyde dehydrogenase [acetylating]] | acetaldehyde + CoA + NAD+ <=> acetyl-CoA + NADH + H+ | cytosol | - | (UTI89_C1438 and UTI89_C4967) or (UTI89_C2779) | -
citrate synthase | acetyl-CoA + H2O + oxaloacetate => citrate + CoA + H+ | cytosol | - | UTI89_C0715 | -
aconitate hydratase 1 (citrate hydro-lyase 1) | citrate <=> cis-aconitate + H2O | cytosol | - | (UTI89_C0769) or (UTI89_C1547) or (UTI89_C0131) | -
cis-aconitate hydratase | cis-aconitate + H2O <=> D-threo-isocitrate | cytosol | - | (UTI89_C0769) or (UTI89_C1547) or (UTI89_C0131) | -
isocitrate dehydrogenase [NADP] | D-threo-isocitrate + NADP+ <=> 2-oxoglutarate + CO2 + NADPH | cytosol | - | UTI89_C1266 | -
formate acetyltransferase 2 | formate + acetyl-CoA <=> pyruvate + CoA | cytosol | - | (UTI89_C0826) or (UTI89_C0974) or (UTI89_C4542 and UTI89_C4964) | -
D-lactate dehydrogenase | (R)-lactate + NAD+ <=> pyruvate + NADH + H+ | cytosol | - | (UTI89_C2407) or (UTI89_C1623) | -
formate hydrogenlyase | H+ + formate => CO2 + H2 | cytosol | - | (UTI89_C3083) or (UTI89_C3084) or (UTI89_C3082) or (UTI89_C3087) or (UTI89_C3086) or (UTI89_C3085) | -
fumarate hydratase class I, anaerobic | (S)-malate <=> H2O + fumarate | cytosol | - | (UTI89_C1799) or (UTI89_C1800) or (UTI89_C4715) | -
fumarate reductase | a menaquinol + fumarate <=> a menaquinone + succinate | cytosol | - | (UTI89_C4753) or (UTI89_C4751) or (UTI89_C4752) or (UTI89_C4754) | -
NAD-dependent malic enzyme | (S)-malate + NAD+ <=> oxaloacetate + NADH + H+ | cytosol | - | (UTI89_C3667) or (UTI89_C1697) | -
phosphoenolpyruvate carboxylase | phosphoenolpyruvate + hydrogencarbonate => phosphate + oxaloacetate | cytosol | - | UTI89_C4547 | -
pyruvate kinase I | phosphoenolpyruvate + ADP + H+ => pyruvate + ATP | cytosol | - | (UTI89_C2058) or (UTI89_C1868) | -